Lactobacillus salivarius str. Ren (Tjmoutinho/Lactobacillus): Pentose phosphate pathway
Organism: Ligilactobacillus salivarius str. Ren
14 reactions and 13 genes.
The model file names no subsystems; reactions are grouped by the subsystem or pathway that their identifiers have in BiGG, VMH, KEGG or MetaCyc, so a group may be only a fragment of its pathway.

1. ATP:D-ribose 5-phosphotransferase, EC 2.7.1.15
   ATP + D-Ribose ⇌ ADP + H+ + ribose-5-phosphate  (cytosol)
   Genes: 1194971_._3_._peg_._431

2. ATP:D-ribose-5-phosphate diphosphotransferase, EC 2.7.6.1
   ATP + ribose-5-phosphate ⇌ AMP + H+ + PRPP  (cytosol)
   Genes: 1194971_._3_._peg_._1542 or 1194971_._3_._peg_._324

3. D-Ribose 1,5-phosphomutase, EC 5.4.2.2, 5.4.2.7
   Ribose 1-phosphate ⇌ ribose-5-phosphate  (cytosol)
   Genes: 1194971_._3_._peg_._1217

4. ATP:2-dehydro-3-deoxy-D-gluconate 6-phosphotransferase, EC 2.7.1.178, 2.7.1.45
   ATP + 2-keto-3-deoxygluconate ⇌ ADP + H+ + 2-Keto-3-deoxy-6-phosphogluconate  (cytosol)
   Genes: 1194971_._3_._peg_._1519

5. ATP:(R)-glycerate 2-phosphotransferase, EC 2.7.1.-, 2.7.1.165, 2.7.1.31
   ATP + Glycerate ⇌ ADP + H+ + 2-Phospho-D-glycerate  (cytosol)
   Genes: 1194971_._3_._peg_._1604

6. Deoxyribokinase, EC 2.7.1.15
   ADP + H+ + deoxyribose-5-phosphate ⇌ ATP + Thyminose  (cytosol)
   Genes: 1194971_._3_._peg_._431

7. beta-D-Glucose-6-phosphate:NADP+ 1-oxoreductase, EC 1.1.1.49
   NADP + beta-D-Glucose 6-phosphate ⇌ NADPH + H+ + 6-phospho-D-glucono-1-5-lactone  (cytosol)
   Genes: 1194971_._3_._peg_._472

8. 6-Phospho-D-glucono-1,5-lactone lactonohydrolase, EC 3.1.1.31
   H2O + 6-phospho-D-glucono-1-5-lactone → H+ + 6-Phospho-D-gluconate  (cytosol)
   Genes: 1194971_._3_._peg_._1092

9. 6-Phospho-D-gluconate:NADP+ 2-oxidoreductase (decarboxylating), EC 1.1.1.351, 1.1.1.44
   NADP + 6-Phospho-D-gluconate → NADPH + CO2 + D-Ribulose5-phosphate  (cytosol)
   Genes: 1194971_._3_._peg_._653

10. D-Ribulose-5-phosphate 3-epimerase, EC 5.1.3.1
   D-Ribulose5-phosphate ⇌ D-Xylulose5-phosphate  (cytosol)
   Genes: 1194971_._3_._peg_._1753 or 1194971_._3_._peg_._1479

11. D-Xylulose 5-phosphate D-glyceraldehyde-3-phosphate-lyase (adding phosphate; acetyl-phosphate-forming), EC 4.1.2.22, 4.1.2.9
   Phosphate + D-Xylulose5-phosphate → H2O + Glyceraldehyde3-phosphate + Acetylphosphate  (cytosol)
   Genes: 1194971_._3_._peg_._1435

12. sedoheptulose-7-phosphate:D-glyceraldehyde-3-phosphate glyceronetransferase, EC 2.2.1.2
   Glyceraldehyde3-phosphate + Sedoheptulose7-phosphate ⇌ D-fructose-6-phosphate + D-Erythrose4-phosphate  (cytosol)
   Genes: 1194971_._3_._peg_._1779

13. Sedoheptulose-7-phosphate:D-glyceraldehyde-3-phosphate glycolaldehyde transferase, EC 2.2.1.1
   Glyceraldehyde3-phosphate + Sedoheptulose7-phosphate → ribose-5-phosphate + D-Xylulose5-phosphate  (cytosol)

14. D-ribose-5-phosphate aldose-ketose-isomerase, EC 5.3.1.6
   D-Ribulose5-phosphate → ribose-5-phosphate  (cytosol)